superpathway of chorismate metabolism in Bifidobacterium felsineum
Subsystem of 2045440.0 (lanl/friendlyNets), a genome-scale metabolic model of Bifidobacterium felsineum. It holds 3 reactions and 2 genes.
The model file names no subsystems; reactions are grouped by the subsystem or pathway that their identifiers have in BiGG, VMH, KEGG or MetaCyc, so a group may be only a fragment of its pathway.

1. 1,4-dihydroxy-2-naphthoate octaprenyltransferase (rxn08333_c0), EC 2.5.1.74
   1-4-Dihydroxy-2-naphthoate + Farnesylfarnesylgeraniol => 2-Demethylmenaquinol 8 + CO2 + PPi  (cytosol)
   Genes: WP_100493511.1

2. GTP 7,8-8,9-dihydrolase (rxn00299_c0), EC 3.5.4.16
   H2O + GTP => Formate + H+ + 7,8-Dihydroneopterin 3'-triphosphate  (cytosol)
   Genes: WP_100493537.1

3. 5-demethylubiquinone-8 methyltransferase (rxn40674_c0), EC 2.1.1.64
   S-Adenosyl-L-methionine + 2-Octaprenyl-3-methyl-5-hydroxy-6-methoxy-1,4-benzoquinone => S-Adenosyl-homocysteine + H+ + Ubiquinol-8  (cytosol)

Genes: WP_100493511.1, WP_100493537.1